One subsystem of KBase model GCF_000418365.1, a genome-scale metabolic model of Corynebacterium terpenotabidum Y-11: 8 reactions and 5 genes.
The model file names no subsystems; reactions are grouped by the subsystem or pathway that their identifiers have in BiGG, VMH, KEGG or MetaCyc, so a group may be only a fragment of its pathway.

1. rxn03012, EC 3.5.99.-
   L-2-Amino-6-oxopimelate -> H2O + H+ + tetrahydrodipicolinate  (cytosol)

2. Succinyl-CoA:2,3,4,5-tetrahydropyridine-2,6-dicarboxylate N-succinyltransferase, EC 2.3.1.117
   CoA + N-Succinyl-L-2-amino-6-oxopimelate -> H2O + Succinyl-CoA + tetrahydrodipicolinate  (cytosol)
   Genes: A606_RS07815

3. N-Succinyl-LL-2,6-diaminoheptanedioate amidohydrolase, EC 3.5.1.18
   H2O + N-Succinyl-L-2,6-diaminopimelate <-> Succinate + LL-2,6-Diaminopimelate  (cytosol)
   Genes: A606_RS07805

4. LL-2,6-Diaminoheptanedioate 2-epimerase, EC 5.1.1.7
   LL-2,6-Diaminopimelate <-> meso-2,6-Diaminopimelate  (cytosol)
   Genes: A606_RS06600

5. UDP-N-acetylmuramoyl-L-alanyl-D-glutamate:(L)-meso-2,6-diaminoheptanedioate gamma-ligase (ADP-forming), EC 6.3.2.13
   ATP + meso-2,6-Diaminopimelate + UDP-N-acetylmuramoyl-L-alanyl-D-glutamate -> ADP + Phosphate + H+ + UDP-N-acetylmuramoyl-L-alanyl-D-gamma-glutamyl-meso-2-6-diaminopimelate  (cytosol)
   Genes: A606_RS04765

6. UDP-N-acetylmuramoyl-L-alanyl-D-glutamyl-meso-2,6-diaminoheptanedioate:D-alanyl-D-alanine ligase(ADP-forming), EC 6.3.2.10, 6.3.2.15
   ATP + Ala-Ala + UDP-N-acetylmuramoyl-L-alanyl-D-gamma-glutamyl-meso-2-6-diaminopimelate -> ADP + Phosphate + H+ + UDP-N-acetylmuramoyl-L-alanyl-D-glutamyl-6-carboxy-L-lysyl-D-alanyl- D-alanine  (cytosol)

7. meso-2,6-diaminoheptanedioate carboxy-lyase (L-lysine-forming), EC 4.1.1.20
   H+ + meso-2,6-Diaminopimelate -> CO2 + L-Lysine  (cytosol)
   Genes: A606_RS07655

8. 2,3,4,5-Tetrahydrodipicolinate:NADP+ oxidoreductase, EC 1.3.1.26
   NADPH + H+ + Dihydrodipicolinate -> NADP + tetrahydrodipicolinate  (cytosol)

Genes: A606_RS06600, A606_RS04765, A606_RS07655, A606_RS07815, A606_RS07805

Subsystem: Lysine biosynthesis